filtered-Reactions.tbl (DriesClose/Validation-PaRMMoSaHN): glycerol-3-phosphate shuttle
Organism: an organism or community that the file does not name
8 reactions and 2 genes.

reaction | equation | compartment | EC | gene rule | PMID
sn-Glycerol-3-phosphate:NAD+ 2-oxidoreductase | H+ + NADH + Glycerone-phosphate -> NAD + Glycerol-3-phosphate | cytosol | 1.1.1.8 | KDHFCO_05840 | -
glycerol-3-phosphate dehydrogenase (menaquinone 7) | Glycerol-3-phosphate + Menaquinone 7 -> Glycerone-phosphate + mql7 | cytosol | 1.1.5.3 | KDHFCO_05760 | -
sn-glycerol 3-phosphate:ubiquinone-8 oxidoreductase | Glycerol-3-phosphate + Ubiquinone-8 -> Glycerone-phosphate + Ubiquinol-8 | cytosol | 1.1.5.3 | KDHFCO_05760 | -
glycerol-3-phosphate dehydrogenase (menaquinone-8) | Glycerol-3-phosphate + Menaquinone 8 -> Glycerone-phosphate + Menaquinol 8 | cytosol | 1.1.5.3 | KDHFCO_05760 | -
anaerobic glycerol-3-phosphate dehydrogenase | Glycerol-3-phosphate + 2-Demethylmenaquinone 8 -> Glycerone-phosphate + 2-Demethylmenaquinol 8 | cytosol | 1.1.5.3 | KDHFCO_05760 | -
glycerol-3-phosphate dehydrogenase (methylmenaquinone 7) | Glycerol-3-phosphate + methylmenaquinone 7 -> Glycerone-phosphate + methymenaquinol 7 | cytosol | 1.1.5.3 | KDHFCO_05760 | -
sn-glycerol 3-phosphate:ubiquinone oxidoreductase | Glycerol-3-phosphate + Q -> Glycerone-phosphate + QH2 | cytosol | 1.1.5.3 | KDHFCO_05760 | -
sn-glycerol 3-phosphate:quinone oxidoreductase | Glycerol-3-phosphate + Chinone -> Glycerone-phosphate + Quinol | cytosol | 1.1.5.3 | KDHFCO_05760 | -